# Lysine biosynthesis - Listeria monocytogenes SLCC2372 (serotype 1/2c)
KEGG pathway lmx00300
Organism: Listeria monocytogenes SLCC2372 (serotype 1/2c) (Prokaryotes > Bacteria > Bacilli > Listeria)
Derived from the reference map by orthology, which does not show that the pathway is active here.
Class: Metabolism > Amino acid metabolism

[Lysine biosynthesis, acetyl-DAP pathway, aspartate => lysine (module M00525, complete in this genome)]
(1) L-Aspartate => 4-Phospho-L-aspartate. ATP + L-Aspartate <=> ADP + 4-Phospho-L-aspartate (R00480, EC 2.7.2.4). Catalysed by aspartate kinase: LMOSLCC2372_1231, dapG (LMOSLCC2372_1497), LMOSLCC2372_2437.
(2) 4-Phospho-L-aspartate => L-Aspartate 4-semialdehyde. L-Aspartate 4-semialdehyde + Orthophosphate + NADP+ <=> 4-Phospho-L-aspartate + NADPH + H+ (R02291, EC 1.2.1.11). Catalysed by aspartate-semialdehyde dehydrogenase: asd (LMOSLCC2372_1498).
(3) L-Aspartate 4-semialdehyde => (2S,4S)-4-Hydroxy-2,3,4,5-tetrahydrodipicolinate. L-Aspartate 4-semialdehyde + Pyruvate <=> (2S,4S)-4-Hydroxy-2,3,4,5-tetrahydrodipicolinate + H2O (R10147, EC 4.3.3.7). Catalysed by 4-hydroxy-tetrahydrodipicolinate synthase: dapA (LMOSLCC2372_1496).
(4) (2S,4S)-4-Hydroxy-2,3,4,5-tetrahydrodipicolinate => 2,3,4,5-Tetrahydrodipicolinate. 2,3,4,5-Tetrahydrodipicolinate + NAD+ + H2O <=> (2S,4S)-4-Hydroxy-2,3,4,5-tetrahydrodipicolinate + NADH + H+ (R04198, EC 1.17.1.8). Catalysed by 4-hydroxy-tetrahydrodipicolinate reductase: dapB (LMOSLCC2372_1973). Alternatively: 2,3,4,5-Tetrahydrodipicolinate + NADP+ + H2O <=> (2S,4S)-4-Hydroxy-2,3,4,5-tetrahydrodipicolinate + NADPH + H+ (R04199, EC 1.17.1.8). Catalysed by 4-hydroxy-tetrahydrodipicolinate reductase: dapB.
(5) 2,3,4,5-Tetrahydrodipicolinate => N-Acetyl-L-2-amino-6-oxopimelate. 2,3,4,5-Tetrahydrodipicolinate + Acetyl-CoA + H2O <=> N-Acetyl-L-2-amino-6-oxopimelate + CoA (R04364, EC 2.3.1.89). Catalysed by tetrahydrodipicolinate N-acetyltransferase: LMOSLCC2372_1025.
(6) N-Acetyl-L-2-amino-6-oxopimelate => N6-Acetyl-LL-2,6-diaminoheptanedioate. N6-Acetyl-LL-2,6-diaminoheptanedioate + 2-Oxoglutarate <=> N-Acetyl-L-2-amino-6-oxopimelate + L-Glutamate (R04467, EC 2.6.1.-). Catalysed by aminotransferase: LMOSLCC2372_1020.
(7) N6-Acetyl-LL-2,6-diaminoheptanedioate <=> LL-2,6-Diaminoheptanedioate. N6-Acetyl-LL-2,6-diaminoheptanedioate + H2O <=> Acetate + LL-2,6-Diaminoheptanedioate (R02733, EC 3.5.1.47). Catalysed by N-acetyldiaminopimelate deacetylase: LMOSLCC2372_1026.
(8) LL-2,6-Diaminoheptanedioate <=> meso-2,6-Diaminoheptanedioate (R02735, EC 5.1.1.7). Catalysed by diaminopimelate epimerase: dapF (LMOSLCC2372_2085).
(9) meso-2,6-Diaminoheptanedioate => L-Lysine. meso-2,6-Diaminoheptanedioate <=> L-Lysine + CO2 (R00451, EC 4.1.1.20). Catalysed by diaminopimelate decarboxylase: lysA (LMOSLCC2372_2018).

[Lysine biosynthesis, succinyl-DAP pathway, aspartate => lysine (module M00016, partly present)]
(1) L-Aspartate => 4-Phospho-L-aspartate. Reaction R00480 (LMOSLCC2372_1231, dapG, LMOSLCC2372_2437), as in step 1 of module M00525.
(2) 4-Phospho-L-aspartate => L-Aspartate 4-semialdehyde. Reaction R02291 (asd), as in step 2 of module M00525.
(3) L-Aspartate 4-semialdehyde => (2S,4S)-4-Hydroxy-2,3,4,5-tetrahydrodipicolinate. Reaction R10147 (dapA), as in step 3 of module M00525.
(4) (2S,4S)-4-Hydroxy-2,3,4,5-tetrahydrodipicolinate => 2,3,4,5-Tetrahydrodipicolinate. Reaction R04198 (dapB), as in step 4 of module M00525. Alternatively: Reaction R04199 (dapB), as in step 4 of module M00525.
(5) 2,3,4,5-Tetrahydrodipicolinate => N-Succinyl-2-L-amino-6-oxoheptanedioate. Reaction R04365. No gene is listed for this step.
(6) N-Succinyl-2-L-amino-6-oxoheptanedioate <=> N-Succinyl-LL-2,6-diaminoheptanedioate. N-Succinyl-LL-2,6-diaminoheptanedioate + 2-Oxoglutarate <=> N-Succinyl-2-L-amino-6-oxoheptanedioate + L-Glutamate (R04475, EC 2.6.1.17). Catalysed by acetylornithine/N-succinyldiaminopimelate aminotransferase: argD (LMOSLCC2372_1653).
(7) N-Succinyl-LL-2,6-diaminoheptanedioate => LL-2,6-Diaminoheptanedioate. N-Succinyl-LL-2,6-diaminoheptanedioate + H2O <=> Succinate + LL-2,6-Diaminoheptanedioate (R02734, EC 3.5.1.18). Catalysed by succinyl-diaminopimelate desuccinylase: dapE (LMOSLCC2372_0266), pepV (LMOSLCC2372_1685).
(8) LL-2,6-Diaminoheptanedioate <=> meso-2,6-Diaminoheptanedioate. Reaction R02735 (dapF), as in step 8 of module M00525.
(9) meso-2,6-Diaminoheptanedioate => L-Lysine. Reaction R00451 (lysA), as in step 9 of module M00525.

[Further reactions]
- meso-2,6-Diaminoheptanedioate => UDP-N-acetylmuramoyl-L-alanyl-gamma-D-glutamyl-meso-2,6-diaminopimelate. ATP + UDP-N-acetylmuramoyl-L-alanyl-D-glutamate + meso-2,6-Diaminoheptanedioate <=> ADP + Orthophosphate + UDP-N-acetylmuramoyl-L-alanyl-gamma-D-glutamyl-meso-2,6-diaminopimelate (R02788, EC 6.3.2.13). Catalysed by UDP-N-acetylmuramoyl-L-alanyl-D-glutamate--2,6-diaminopimelate ligase: murE (LMOSLCC2372_2105).
- UDP-N-acetylmuramoyl-L-alanyl-gamma-D-glutamyl-meso-2,6-diaminopimelate => UDP-N-acetylmuramoyl-L-alanyl-D-glutamyl-6-carboxy-L-lysyl-D-alanyl-D-alanine. ATP + UDP-N-acetylmuramoyl-L-alanyl-gamma-D-glutamyl-meso-2,6-diaminopimelate + D-Alanyl-D-alanine <=> ADP + Orthophosphate + UDP-N-acetylmuramoyl-L-alanyl-D-glutamyl-6-carboxy-L-lysyl-D-alanyl-D-alanine (R04617, EC 6.3.2.10). Catalysed by UDP-N-acetylmuramoyl-tripeptide--D-alanyl-D-alanine ligase: murF (LMOSLCC2372_0867).
- L-Homoserine <=> L-Aspartate 4-semialdehyde. L-Homoserine + NAD+ <=> L-Aspartate 4-semialdehyde + NADH + H+ (R01773, EC 1.1.1.3). Catalysed by homoserine dehydrogenase: hom (LMOSLCC2372_2611).
- L-Homoserine <=> L-Aspartate 4-semialdehyde. L-Homoserine + NADP+ <=> L-Aspartate 4-semialdehyde + NADPH + H+ (R01775, EC 1.1.1.3). Catalysed by homoserine dehydrogenase: hom.

[Modules complete in this genome]
- Lysine biosynthesis, acetyl-DAP pathway, aspartate => lysine (M00525)
